Pentose phosphate pathway in an organism or community that the file does not name
Subsystem of Pseudomonas_SEED_model (YongNie-PKU/GSMM-models), a genome-scale metabolic model of an organism or community that the file does not name. It holds 18 reactions and 21 genes.
The model file names no subsystems; reactions are grouped by the subsystem or pathway that their identifiers have in BiGG, VMH, KEGG or MetaCyc, so a group may be only a fragment of its pathway.

1. beta-D-Glucose:NAD+ 1-oxoreductase, EC 1.1.1.118, 1.1.1.47
   NAD + beta-D-Glucose <-> NADH + H+ + Gluconolactone  (cytosol_0)
   Genes: QKJ35124.1 or QKJ35124.1

2. beta-D-Glucose:NADP+ 1-oxoreductase, EC 1.1.1.119, 1.1.1.47
   NADP + beta-D-Glucose <-> NADPH + H+ + Gluconolactone  (cytosol_0)
   Genes: QKJ35124.1 or QKJ35124.1

3. D-Glucono-1,5-lactone lactonohydrolase, EC 3.1.1.17
   H2O + Gluconolactone -> H+ + GLCN  (cytosol_0)
   Genes: QKJ36581.1 or QKJ36450.1

4. D gluconate hydro lyase 2 dehydro 3 deoxy D gluconate forming, EC 4.2.1.140, 4.2.1.39
   GLCN -> H2O + 2-keto-3-deoxygluconate  (cytosol_0)
   Genes: QKJ37911.1

5. ATP:D-Gluconate 6-phosphotransferase, EC 2.7.1.12
   ATP + GLCN <-> ADP + H+ + 6-Phospho-D-gluconate  (cytosol_0)
   Genes: QKJ37347.1 or QKJ37347.1

6. 6 Phospho D gluconate hydro lyase2 dehydro 3 deoxy 6 phospho D gluconate forming, EC 4.2.1.12
   6-Phospho-D-gluconate -> H2O + 2-Keto-3-deoxy-6-phosphogluconate  (cytosol_0)
   Genes: QKJ37378.1

7. 2 dehydro 3 deoxy D gluconate 6 phosphate D glyceraldehyde 3 phosphate lyase, EC 4.1.2.-, 4.1.2.14
   2-Keto-3-deoxy-6-phosphogluconate <-> Pyruvate + Glyceraldehyde3-phosphate  (cytosol_0)
   Genes: QKJ37365.1 and QKJ37365.1

8. sedoheptulose 7 phosphate D glyceraldehyde 3 phosphate glyceronetransferase, EC 2.2.1.2
   Glyceraldehyde3-phosphate + Sedoheptulose7-phosphate <-> D-fructose-6-phosphate + D-Erythrose4-phosphate  (cytosol_0)
   Genes: QKJ36725.1

9. Sedoheptulose 7 phosphate D glyceraldehyde 3 phosphate glycolaldehyde transferase, EC 2.2.1.1
   Glyceraldehyde3-phosphate + Sedoheptulose7-phosphate <-> ribose-5-phosphate + D-Xylulose5-phosphate  (cytosol_0)
   Genes: QKJ33900.1

10. ATP:D-ribose 5-phosphotransferase, EC 2.7.1.15
   ATP + D-Ribose <-> ADP + H+ + ribose-5-phosphate  (cytosol_0)
   Genes: QKJ36695.1

11. ATP D ribose 5 phosphate diphosphotransferase, EC 2.7.6.1
   ATP + ribose-5-phosphate <-> AMP + H+ + PRPP  (cytosol_0)
   Genes: QKJ37743.1

12. D-Ribulose-5-phosphate 3-epimerase, EC 5.1.3.1
   D-Ribulose5-phosphate <-> D-Xylulose5-phosphate  (cytosol_0)
   Genes: QKJ34032.1 or (QKJ37040.1 or QKJ36934.1 or QKJ33775.1)

13. D Xylulose 5 phosphate D glyceraldehyde 3 phosphate lyase adding phosphate acetyl phosphate forming, EC 4.1.2.22, 4.1.2.9
   Phosphate + D-Xylulose5-phosphate -> H2O + Glyceraldehyde3-phosphate + Acetylphosphate  (cytosol_0)
   Genes: QKJ35728.1

14. 6-Phospho-D-gluconate:NADP+ 2-oxidoreductase (decarboxylating), EC 1.1.1.351, 1.1.1.44
   NADP + 6-Phospho-D-gluconate -> NADPH + CO2 + D-Ribulose5-phosphate  (cytosol_0)
   Genes: QKJ36169.1

15. ATP R glycerate 2 phosphotransferase, EC 2.7.1.-, 2.7.1.165, 2.7.1.31
   ATP + Glycerate <-> ADP + H+ + 2-Phospho-D-glycerate  (cytosol_0)
   Genes: QKJ33611.1

16. Deoxyribokinase, EC 2.7.1.15
   ADP + H+ + deoxyribose-5-phosphate <-> ATP + Thyminose  (cytosol_0)
   Genes: QKJ36695.1

17. beta-D-Glucose-6-phosphate:NADP+ 1-oxoreductase, EC 1.1.1.49
   NADP + beta-D-Glucose 6-phosphate <-> NADPH + H+ + 6-phospho-D-glucono-1-5-lactone  (cytosol_0)
   Genes: QKJ36168.1 or QKJ37367.1

18. 6-Phospho-D-glucono-1,5-lactone lactonohydrolase, EC 3.1.1.31
   H2O + 6-phospho-D-glucono-1-5-lactone -> H+ + 6-Phospho-D-gluconate  (cytosol_0)
   Genes: QKJ37366.1